1034345.3 (emmamglass/ProbioticsAndWomensHealth): genome-scale metabolic model of Senegalimassilia anaerobia JC110
File 1034345.3.sbml in the GitHub repository emmamglass/ProbioticsAndWomensHealth.

The model has 893 reactions, 959 metabolites and 669 genes. Metabolites by compartment: cytosol 912, extracellular 47.
The model file names no subsystems; reactions are grouped by the subsystem or pathway that their identifiers have in BiGG, VMH, KEGG or MetaCyc, so a group may be only a fragment of its pathway.

Subsystems (reactions, genes):
- Reactions with no subsystem: 95, 87
- Purine metabolism: 64, 73
- Exchange and demand reactions: 48, 0
- Pyrimidine metabolism: 40, 33
- Transport: 40, 0
- Porphyrin and chlorophyll metabolism: 35, 36
- Fatty acid biosynthesis: 33, 14
- Arginine and proline metabolism: 25, 30
- Glycolysis / Gluconeogenesis: 22, 31
- Ubiquinone and other terpenoid-quinone biosynthesis: 20, 21
- Amino sugar and nucleotide sugar metabolism: 18, 21
- Valine, leucine and isoleucine biosynthesis: 17, 10
- Cysteine and methionine metabolism: 17, 19
- Glycine, serine and threonine metabolism: 15, 21
- Phenylalanine, tyrosine and tryptophan biosynthesis: 15, 15
- Nicotinate and nicotinamide metabolism: 15, 14
- Terpenoid backbone biosynthesis: 15, 8
- Valine, leucine and isoleucine degradation: 14, 5
- Pantothenate and CoA biosynthesis: 13, 12
- Fatty acid elongation: 13, 2
- Alanine, aspartate and glutamate metabolism: 12, 22
- Pentose phosphate pathway: 12, 13
- Folate biosynthesis: 12, 11
- Vitamin B6 metabolism: 12, 6
- Lysine biosynthesis: 12, 16
- Glycerophospholipid metabolism: 12, 9
- Riboflavin metabolism: 12, 9
- Histidine metabolism: 11, 11
- One carbon pool by folate: 10, 10
- Phenylalanine metabolism: 10, 20
- Pyruvate metabolism: 9, 10
- Thiamine metabolism: 9, 8
- Methane metabolism: 9, 11
- Fructose and mannose metabolism: 9, 9
- Peptidoglycan biosynthesis: 8, 10
- Primary bile acid biosynthesis: 7, 3
- Propanoate metabolism: 6, 9
- Glucosinolate biosynthesis: 6, 1
- Selenocompound metabolism: 6, 20
- Citrate cycle (TCA cycle): 6, 13
- Drug metabolism - other enzymes: 6, 8
- Streptomycin biosynthesis: 5, 7
- Aminobenzoate degradation: 5, 7
- Glycerolipid metabolism: 5, 6
- Nitrogen metabolism: 4, 12
- Sulfur metabolism: 4, 17
- Pentose and glucuronate interconversions: 4, 4
- Fatty Acid Degradation: 3, 5
- Limonene and pinene degradation: 3, 4
- D-Glutamine and D-glutamate metabolism: 3, 4
- Benzoate degradation: 3, 7
- Glyoxylate and dicarboxylate metabolism: 3, 12
- Galactose metabolism: 3, 3
- Starch and sucrose metabolism: 3, 3
- Tryptophan metabolism: 3, 6
- Biotin metabolism: 3, 4
- Lipopolysaccharide biosynthesis: 3, 3
- Butanoate metabolism: 3, 2
- beta-Alanine metabolism: 3, 3
- gibberellin biosynthesis II (early C-3 hydroxylation): 3, 0
- Caprolactam degradation: 2, 5
- Carbon fixation in photosynthetic organisms: 2, 3
- molybdenum cofactor biosynthesis: 2, 9
- D-Alanine metabolism: 2, 6
- Chloroalkane and chloroalkene degradation: 2, 2
- Taurine and hypotaurine metabolism: 2, 3
- Sphingolipid metabolism: 2, 2
- Aminoacyl-tRNA biosynthesis: 2, 3
- Biosynthesis of ansamycins: 2, 2
- Geraniol degradation: 2, 2
- Glutathione metabolism: 1, 1
- beta-alanine biosynthesis II: 1, 2
- fatty acid beta-oxidation II (peroxisome): 1, 3
- cyanate degradation: 1, 3
- Biosynthesis of unsaturated fatty acids: 1, 2
- superpathway of seleno-compound metabolism: 1, 1
- Phosphonate and phosphinate metabolism: 1, 2
- Ether lipid metabolism: 1, 1
- Tropane, piperidine and pyridine alkaloid biosynthesis: 1, 1
- itaconate biosynthesis II: 1, 1
- Styrene degradation: 1, 3
- Steroid hormone biosynthesis: 1, 1
- Glycosphingolipid biosynthesis - ganglio series: 1, 1
- N-Glycan biosynthesis: 1, 2
- S-methyl-5'-thioadenosine degradation III: 1, 2
- Ascorbate and aldarate metabolism: 1, 2
- Butirosin and neomycin biosynthesis: 1, 1
- unsaturated, even numbered fatty acid beta-oxidation: 1, 1
- nitrite-dependent anaerobic methane oxidation: 1, 0
- rubber biosynthesis: 1, 0
- nitrate reduction V (assimilatory): 1, 0
- 9-decynoate biosynthesis: 1, 0
- Monoterpenoid biosynthesis: 1, 0
- poly(ribitol phosphate) wall teichoic acid biosynthesis I (B. subtilis): 1, 0
- oleoresin monoterpene volatiles biosynthesis: 1, 0
- enterobacterial common antigen biosynthesis: 1, 0
- gibberellin biosynthesis IV (Gibberella fujikuroi): 1, 0
- iron reduction and absorption: 1, 0
- nitrate reduction I (denitrification): 1, 0
- L-lysine biosynthesis I: 1, 0
- Bisphenol degradation: 1, 0
- assimilatory sulfate reduction II: 1, 0
- L-methionine biosynthesis IV (archaea): 1, 0
- Tyrosine metabolism: 1, 0
- 4-aminophenol degradation: 1, 0
- L-leucine degradation I: 1, 0
- nitrogen fixation II (flavodoxin): 1, 0

Biomass reaction Biomass Reaction: 0.4 Protein biosynthesis + 0.15 RNA transcription + 0.05 DNA replication + 0.05 Lipid + 0.2 Cell Wall polymer + 0.2 Cofactor Pool + 20 H2O + 20 ATP => Biomass + 20 ADP + 20 Phosphate